Pyruvate metabolism in Blautia nov ERR2221370
Subsystem of AGORA2 Blautia nov ERR2221370, a genome-scale metabolic model of Blautia nov ERR2221370, version 2.01. It holds 18 reactions and 18 genes.

1. aldehyde dehydrogenase (aminoacetaldehyde, nad[c]) (AACGLYDH), EC 1.2.1.3
   Aminoacetaldehyde + H2O + NAD+ <-> Glycine + 2 H+ + NADH  (cytosol)
   Genes: ERR2221370.contigs.RAST.CDS.1177

2. acetaldehyde dehydrogenase (acetylating) (ACALD), EC 1.2.1.10
   Acetaldehyde + CoA + NAD+ <-> Acetyl-CoA + H+ + NADH  (cytosol)
   Genes: ERR2221370.contigs.RAST.CDS.3025

3. Acetyl-CoA:carbon-dioxide ligase (ADP-forming) (ACCOACL), EC 6.4.1.2
   Acetyl-CoA + Carboxybiotin-carboxyl-carrier protein -> Holocarboxylase (biotin covalent bound to Lys residue of apoC) + Malonyl-CoA  (cytosol)
   Genes: ERR2221370.contigs.RAST.CDS.3273 and (ERR2221370.contigs.RAST.CDS.2889 or ERR2221370.contigs.RAST.CDS.3273)

4. Pyruvate-flavodoxin oxidoreductase (EC 1.2.7.-) (POR4), EC 1.2.7.1
   Acetyl-CoA + CO2 + Reduced ferredoxin <-> CoA + Oxidized ferredoxin + H+ + Pyruvate  (cytosol)
   Genes: ERR2221370.contigs.RAST.CDS.520

5. D-Lactate Dehydrogenase (LDH_D), EC 1.1.1.28
   D-lactate + NAD+ <-> H+ + NADH + Pyruvate  (cytosol)
   Genes: ERR2221370.contigs.RAST.CDS.1156

6. pyruvate formate lyase (PFL), EC 2.3.1.54
   CoA + Pyruvate -> Acetyl-CoA + Formate  (cytosol)
   Genes: (ERR2221370.contigs.RAST.CDS.1183 or ERR2221370.contigs.RAST.CDS.1184) or ERR2221370.contigs.RAST.CDS.1182

7. phosphotransacetylase (PTAr), EC 2.3.1.8
   Acetyl-CoA + phosphate <-> Acetyl phosphate + CoA  (cytosol)

8. acetate kinase (ACKr), EC 2.7.2.1
   Acetate + ATP <-> Acetyl phosphate + ADP  (cytosol)
   Genes: ERR2221370.contigs.RAST.CDS.2295

9. alcohol dehydrogenase (glycerol) (ALCD19), EC 1.1.1.1
   D-Glyceraldehyde + H+ + NADH <-> Glycerol + NAD+  (cytosol)
   Genes: ERR2221370.contigs.RAST.CDS.3025

10. L-Lactate dehydrogenase, irreversible (L_LACD)
   2 Ferricytochrome c + L-lactate -> 2 Ferrocytochrome C + 2 H+ + Pyruvate  (cytosol)
   Genes: ERR2221370.contigs.RAST.CDS.2745 or ERR2221370.contigs.RAST.CDS.3210

11. L-Lactate dehydrogenase (ubiquinone) (L_LACD2), EC 1.1.2.3
   L-lactate + Ubiquinone-8 -> Pyruvate + Ubiquinol-8  (cytosol)
   Genes: ERR2221370.contigs.RAST.CDS.2745 or ERR2221370.contigs.RAST.CDS.3210

12. L-Lactate dehydrogenase (menaquinone) (L_LACD3), EC 1.1.2.3
   L-lactate + Menaquinone 8 -> Menaquinol 8 + Pyruvate  (cytosol)
   Genes: ERR2221370.contigs.RAST.CDS.2745 or ERR2221370.contigs.RAST.CDS.3210

13. Malic Enzyme (NADP) (ME2), EC 1.1.1.40
   L-malate + NADP+ -> CO2 + NADPH + Pyruvate  (cytosol)
   Genes: ERR2221370.contigs.RAST.CDS.3209 or ERR2221370.contigs.RAST.CDS.1386

14. Methylglyoxal Synthase (MGSA), EC 4.2.3.3
   Dihydroxyacetone phosphate -> methylglyoxal + phosphate  (cytosol)
   Genes: ERR2221370.contigs.RAST.CDS.3142 or ERR2221370.contigs.RAST.CDS.3228

15. Lactoylglutathione Lyase (LGTHL), EC 4.4.1.5
   Reduced glutathione + methylglyoxal -> (R)-S-lactoylglutathionate(1-)  (cytosol)
   Genes: ERR2221370.contigs.RAST.CDS.1748

16. Hydroxyacylglutathione Hydrolase (GLYOX), EC 3.1.2.6
   H2O + (R)-S-lactoylglutathionate(1-) -> Reduced glutathione + H+ + D-lactate  (cytosol)
   Genes: ERR2221370.contigs.RAST.CDS.1196

17. D-Lactate dehydrogenase irreversible (D_LACD), EC 1.1.2.4, 1.1.2.5
   2 Ferricytochrome c + D-lactate -> 2 Ferrocytochrome C + 2 H+ + Pyruvate  (cytosol)
   Genes: ERR2221370.contigs.RAST.CDS.1156

18. D-lactate dehydrogenase (LDH_D2), EC 1.1.2.4
   D-lactate + Ubiquinone-8 -> Pyruvate + Ubiquinol-8  (cytosol)
   Genes: ERR2221370.contigs.RAST.CDS.1156